halo_metacyc_kegg (Halo-GEM): NAD de novo biosynthesis I (from aspartate)
Organism: an organism that the file does not name
5 reactions and 5 genes.

reaction | equation | compartment | EC | gene rule | PMID
L-ASPARTATE-OXID-RXN: L-aspartate oxidase | L-aspartate + oxygen → hydrogen peroxide + 2-iminosuccinate + H+ | system | 1.4.3.16 | TD01GL001260 | -
QUINOLINATE-SYNTHA-RXN: quinolinate synthase | glycerone phosphate + 2-iminosuccinate → phosphate + quinolinate + 2 H2O | system | 2.5.1.72 | TD01GL003092 | -
QUINOPRIBOTRANS-RXN: quinolinate phosphoribosyltransferase (decarboxylating);nicotinate-nucleotide pyrophosphorylase;quinolinate phosphoribosyl transferase (decarboxylating) | 2 H+ + 5-phospho-alpha-D-ribose 1-diphosphate + quinolinate → CO2 + beta-nicotinate D-ribonucleotide + diphosphate | system | 2.4.2.19 | TD01GL003065 | -
NICONUCADENYLYLTRAN-RXN: nicotinamide mononucleotide adenylyltransferase;nicotinate mononucleotide adenylyltransferase;nicotinate nucleotide adenylyltransferase;nicotinate-mononucleotide adenylyltransferase | ATP + beta-nicotinate D-ribonucleotide + H+ → nicotinate adenine dinucleotide + diphosphate | system | 2.7.7.18 | TD01GL001560 | -
NAD-SYNTH-GLN-RXN: glutamine-dependent NAD(+) synthetase;NAD+ synthetase, glutamine dependent;NAD synthetase (glutamine dependent);glutamine-dependent NAD synthase | ATP + nicotinate adenine dinucleotide + L-glutamine + H2O → AMP + L-glutamate + NAD+ + diphosphate + H+ | system | 6.3.5.1 | TD01GL003209 | -

Genes: TD01GL003065, TD01GL003092, TD01GL001260, TD01GL001560, TD01GL003209